Vitamin B6 metabolism in Neisseria sicca C2010005502
Subsystem of AGORA2 Neisseria sicca C2010005502, a genome-scale metabolic model of Neisseria sicca C2010005502, version 2.01. It holds 9 reactions and 6 genes.
Reactions are grouped by the subsystem they have in other AGORA2 strains.

1. Erythrose 4-phosphate dehydrogenase (E4PD), EC 1.2.1.72
   D-Erythrose 4-phosphate + Water + Nicotinamide adenine dinucleotide ⇌ 4-Phospho-D-erythronate + 2 proton + Nicotinamide adenine dinucleotide - reduced  (cytoplasm)
   Genes: DBZ16_RS10570
   MetaNetX MNXR1822

2. pyridoxine 5-phosphate synthase (PDX5PSYN), EC 2.6.99.2
   3-Amino-2-oxopropyl phosphate + 1-deoxy-D-xylulose 5-phosphate → 2 Water + proton + Pyridoxine 5-phosphate + hydrogenphosphate  (cytoplasm)
   Genes: DBZ16_RS14375
   MetaNetX MNXR8716

3. Pyridoxine 5-Phosphate Oxidase (PDX5PO), EC 1.4.3.5
   O2 + Pyridoxine 5-phosphate → Hydrogen peroxide + Pyridoxal 5-phosphate  (cytoplasm)
   Genes: DBZ16_RS04015
   MetaNetX MNXR4138

4. pyridoxine 5-phosphate oxidase (anaerboic (PDX5PO2), EC 1.4.3.5
   Nicotinamide adenine dinucleotide + Pyridoxine 5-phosphate → proton + Nicotinamide adenine dinucleotide - reduced + Pyridoxal 5-phosphate  (cytoplasm)

5. Pyridoxine biosynthesis glutamine amidotransferase (PLPS), EC 2.4.2.-
   Glyceraldehyde 3-phosphate + L-glutamine + D-ribulose 5-phosphate(2-) → L-glutamate + 3 Water + proton + hydrogenphosphate + Pyridoxal 5-phosphate  (cytoplasm)
   MetaNetX MNXR79873

6. O-Phospho-4-hydroxy-L-threonine:2-oxoglutarate aminotransferase (OHPBAT), EC 2.6.1.52
   L-glutamate + 2-Oxo-3-hydroxy-4-phosphobutanoate ⇌ 2-Oxoglutarate + O-Phospho-4-hydroxy-L-threonine  (cytoplasm)
   Genes: DBZ16_RS04720
   MetaNetX MNXR32039

7. 4-Hydroxy-L-threonine synthase (4HTHRS), EC 4.2.3.1
   Water + O-Phospho-4-hydroxy-L-threonine → 4-Hydroxy-L-threonine + hydrogenphosphate  (cytoplasm)
   Genes: DBZ16_RS01215
   MetaNetX MNXR239

8. NAD-dependent threonine 4-phosphate dehydrogenase (PHTHRDH), EC 1.1.1.262
   Nicotinamide adenine dinucleotide + O-Phospho-4-hydroxy-L-threonine ⇌ 2-Amino-3-oxo-4-phosphonooxybutyrate + proton + Nicotinamide adenine dinucleotide - reduced  (cytoplasm)
   Genes: DBZ16_RS12615
   MetaNetX MNXR85368

9. Pyridoxamine 5-Phosphate Oxidase (PYAM5POr), EC 1.4.3.5
   Water + O2 + Pyridoxamine 5-phosphate → Hydrogen peroxide + Ammonium + Pyridoxal 5-phosphate  (cytoplasm)
   Genes: DBZ16_RS04015
   MetaNetX MNXR84084